Lactobacillus rhamnosus strain ASCC 3029 (Tjmoutinho/Lactobacillus): Thiamine metabolism
Organism: Lacticaseibacillus rhamnosus
7 reactions and 8 genes.
The model file names no subsystems; reactions are grouped by the subsystem or pathway that their identifiers have in BiGG, VMH, KEGG or MetaCyc, so a group may be only a fragment of its pathway.

1. ATP:thiamine diphosphotransferase (rxn00440_c), EC 2.7.6.2
   ATP + Thiamin ⇌ AMP + TPP + H+  (cytosol)
   Genes: 47715_._210_._peg_._2375

2. ATP:thiamin-phosphate phosphotransferase (rxn00438_c), EC 2.7.4.16
   ATP + H+ + Thiamine phosphate ⇌ ADP + TPP  (cytosol)
   Genes: 47715_._210_._peg_._706

3. Thiamin hydrolase (rxn01537_c), EC 3.5.99.2
   H2O + Thiamin → H+ + Toxopyrimidine + 4-Methyl-5--2-hydroxyethyl-thiazole  (cytosol)
   Genes: 47715_._210_._peg_._65 or 47715_._210_._peg_._2098

4. ATP:4-amino-5-hydroxymethyl-2-methylpyrimidine 5-phosphotransferase (rxn02484_c), EC 2.7.1.49
   ATP + Toxopyrimidine ⇌ ADP + H+ + 4-Amino-5-phosphomethyl-2-methylpyrimidine  (cytosol)
   Genes: 47715_._210_._peg_._497 or 47715_._210_._peg_._69

5. ATP:4-amino-2-methyl-5-phosphomethylpyrimidine phosphotransferase (rxn03108_c), EC 2.7.4.7
   ATP + H+ + 4-Amino-5-phosphomethyl-2-methylpyrimidine ⇌ ADP + 4-Amino-2-methyl-5-diphosphomethylpyrimidine  (cytosol)
   Genes: 47715_._210_._peg_._497 or 47715_._210_._peg_._69

6. 2-methyl-4-amino-5-hydroxymethylpyrimidine-diphosphate:4-methyl-5-(2-phosphoethyl)-thiazole 2-methyl-4-aminopyridine-5-methenyltransferase (rxn02305_c), EC 2.5.1.3
   4-Methyl-5--2-phosphoethyl-thiazole + 4-Amino-2-methyl-5-diphosphomethylpyrimidine ⇌ PPi + Thiamine phosphate  (cytosol)
   Genes: 47715_._210_._peg_._68

7. ATP:4-methyl-5-(2-hydroxyethyl)-thiazole 2-phosphotransferase (rxn03075_c), EC 2.7.1.50
   ATP + 4-Methyl-5--2-hydroxyethyl-thiazole ⇌ ADP + H+ + 4-Methyl-5--2-phosphoethyl-thiazole  (cytosol)
   Genes: 47715_._210_._peg_._67